A KEGG organism pathway
Organism: Pandoraea sp. XJJ-1 (Prokaryotes > Bacteria > Betaproteobacteria > Pandoraea)
Derived from the reference map by orthology, which does not show that the pathway is active here.
Only part of this genome's gene assignments is listed here.

## Interactions and regulation (reference wiring, genes placed by orthology)
- Key: -> activation, -| inhibition, => induced expression, =| repressed expression, --- binding, -+- dissociation, ..> indirect effect, -/- lost interaction, ... state change.
- OYT13_00320 [fhaB] is linked to Glycolipid (relation type not given)

## Genes
- OYT13_05460: TolC family protein [K12340]
- pagP (OYT13_06750): lipid IVA palmitoyltransferase [K12973; EC 2.3.1.251]
- OYT13_00320: hemagglutinin repeat-containing protein [K15125]

Name of this pathway: Pertussis - Pandoraea sp. XJJ-1
KEGG pathway panx05133
Class: Human Diseases > Infectious disease: bacterial

Pertussis, also known as whooping cough, is an acute respiratory infectious disease caused by a bacteria called Bordetella Pertussis. The characteristic symptoms are paroxysmal cough, inspiratory wheezing and post-tussive vomiting. Following the inhalation of respiratory secretions from an infected individual, bacteria enter the upper respiratory tract and adhere to epithelial cells. Several adhesion factors have been implicated: the filamentous hemagglutinin (FHA), fimbriae, and pertactin (Prn). Pertussis toxin (Ptx) and adenylate cyclase toxin (ACT) have been identified so far as major protein toxins of B. pertussis. PTX is a hexameric AB5-type exotoxin. Catalytic A subunit catalyzes the ADP-ribosylation of the Gi subunits of the heterotrimeric G protein, then inhibits multiple downstream pathways. ACT is able to penetrate the cytoplasmic membrane of host cells and becomes activated through the cleavage and the binding of calmodulin (CaM). Activated ACT converts ATP to cyclic AMP and subverts cellular signaling pathways.
